Pentose and glucuronate interconversions in Halogeometricum borinquense (strain ATCC 700274 / DSM 11551 / JCM 10706 / PR3)
Subsystem of Path2Models BMID000000141897, a genome-scale metabolic model of Halogeometricum borinquense (strain ATCC 700274 / DSM 11551 / JCM 10706 / PR3). It holds 2 reactions and 4 genes.
The model assigns no subsystems; reactions are grouped by the KEGG pathway of their KEGG reaction, so a group may be only a fragment of its pathway. Arrows are two-way because the pipeline did not curate directions.

1. UDP-glucose:NAD+ 6-oxidoreductase (MNXR24865_i), EC 1.1.1.22
   H2O + UDP-D-glucose(2-) + 2 NAD(+) <=> 3 H(+) + 2 NADH(2-) + UDP-alpha-D-glucuronate(3-)  (intracellular)
   Genes: aglM [Hbor_16990]

2. 2,5-dioxopentanoate:NADP+ 5-oxidoreductase (MNXR5727_i), EC 1.2.1.-, 1.2.1.26, 1.2.1.3
   H2O + NADP(+) + 2,5-dioxopentanoate <=> 2 H(+) + 2-oxoglutarate + NADPH  (intracellular)
   Genes: HBOR_RS09905 [Hbor_20540] or HBOR_RS18380 [Hbor_36330] or HBOR_RS17430 [Hbor_38310]

Genes: aglM, HBOR_RS09905, HBOR_RS18380, HBOR_RS17430